Pantothenate and CoA biosynthesis in Lactiplantibacillus plantarum 16
Subsystem of Lactobacillus plantarum 16 (Tjmoutinho/Lactobacillus), a genome-scale metabolic model of Lactiplantibacillus plantarum 16. It holds 11 reactions and 7 genes.
The model file names no subsystems; reactions are grouped by the subsystem or pathway that their identifiers have in BiGG, VMH, KEGG or MetaCyc, so a group may be only a fragment of its pathway.

reaction | equation | compartment | EC | gene rule | PMID
rxn12510_c: ATP:pantothenate 4'-phosphotransferase | ATP + PAN ⇌ ADP + H+ + 4-phosphopantothenate | cytosol | 2.7.1.33 | 1327988_._3_._peg_._744 or 1327988_._3_._peg_._744 | -
rxn09177_c: (R)-4'-Phosphopantothenate:L-cysteine ligase | CTP + L-Cysteine + 4-phosphopantothenate → PPi + CMP + 2 H+ + (R)-4'-Phosphopantothenoyl-L-cysteine | cytosol | 6.3.2.5 | 1327988_._3_._peg_._1275 | -
rxn03047_c: ATP:pantothenate 4'-phosphotransferase | ATP + N-Pantothenoylcysteine ⇌ ADP + H+ + (R)-4'-Phosphopantothenoyl-L-cysteine | cytosol | 2.7.1.33 | 1327988_._3_._peg_._744 | -
rxn02341_c: N-[(R)-4'-Phosphopantothenoyl]-L-cysteine carboxy-lyase | H+ + (R)-4'-Phosphopantothenoyl-L-cysteine → CO2 + Phosphopantetheine | cytosol | 4.1.1.36 | 1327988_._3_._peg_._1275 and 1327988_._3_._peg_._1275 | -
rxn02175_c: ATP:pantetheine-4'-phosphate adenylyltransferase | ATP + Phosphopantetheine ⇌ PPi + Dephospho-CoA | cytosol | 2.7.7.3 | 1327988_._3_._peg_._1726 | -
rxn00100_c: ATP:dephospho-CoA 3'-phosphotransferase | ATP + Dephospho-CoA → ADP + CoA + H+ | cytosol | 2.7.1.24 | 1327988_._3_._peg_._1183 | -
rxn02128_c: ATP:pantothenate 4'-phosphotransferase | ATP + Pantetheine ⇌ ADP + H+ + Phosphopantetheine | cytosol | 2.7.1.33, 2.7.1.34 | 1327988_._3_._peg_._744 | -
rxn12512_c: (R)-4'-Phosphopantothenate:L-cysteine ligase | ATP + L-Cysteine + 4-phosphopantothenate → PPi + AMP + 2 H+ + (R)-4'-Phosphopantothenoyl-L-cysteine | cytosol | 6.3.2.5, 6.3.2.51 | 1327988_._3_._peg_._1275 | -
rxn01790_c: (R)-Pantoate:NADP+ 2-oxidoreductase | NADP + Pantoate ⇌ NADPH + H+ + 2-Dehydropantoate | cytosol | 1.1.1.169 | (1327988_._3_._peg_._2069 or 1327988_._3_._peg_._2264) or (1327988_._3_._peg_._2069 or 1327988_._3_._peg_._2264) | -
rxn00912_c: 5,10-Methylenetetrahydrofolate:3-methyl-2-oxobutanoate hydroxymethyltransferase | H2O + 3-Methyl-2-oxobutanoate + 5-10-Methylenetetrahydrofolate ⇌ Tetrahydrofolate + 2-Dehydropantoate | cytosol | 2.1.2.11 | 1327988_._3_._peg_._2206 | -
rxn06023_c: CoA:apo-[acyl-carrier-protein] pantetheinephosphotransferase | CoA + apo-ACP → Adenosine 3-5-bisphosphate + ACP | cytosol | 2.7.8.-, 2.7.8.7 | - | -